FNED7-bin-1 (celawson87/reverseEcology): genome-scale metabolic model of an organism or community that the file does not name
File FNED7-bin-1.xml in the GitHub repository celawson87/reverseEcology.

The model has 786 reactions, 920 metabolites and 372 genes. Metabolites by compartment: cytosol 919, extracellular 1.
The model file names no subsystems; reactions are grouped by the subsystem or pathway that their identifiers have in BiGG, VMH, KEGG or MetaCyc, so a group may be only a fragment of its pathway.

Subsystems (reactions, genes):
- Reactions with no subsystem: 233, 108
- Purine metabolism: 41, 31
- Pyrimidine metabolism: 31, 31
- Arginine and proline metabolism: 26, 22
- Fatty acid biosynthesis: 26, 11
- Fatty acid elongation: 18, 3
- Histidine metabolism: 17, 20
- Phenylalanine, tyrosine and tryptophan biosynthesis: 17, 18
- Glycolysis / Gluconeogenesis: 16, 19
- Glycine, serine and threonine metabolism: 16, 21
- Alanine, aspartate and glutamate metabolism: 15, 16
- Cysteine and methionine metabolism: 13, 14
- Amino sugar and nucleotide sugar metabolism: 13, 12
- Folate biosynthesis: 12, 9
- Pentose phosphate pathway: 12, 12
- Pantothenate and CoA biosynthesis: 11, 10
- Terpenoid backbone biosynthesis: 11, 9
- Valine, leucine and isoleucine degradation: 11, 6
- Citrate cycle (TCA cycle): 10, 9
- Nicotinate and nicotinamide metabolism: 10, 10
- Valine, leucine and isoleucine biosynthesis: 10, 6
- Vitamin B6 metabolism: 9, 7
- One carbon pool by folate: 8, 5
- Peptidoglycan biosynthesis: 7, 6
- beta-Alanine metabolism: 7, 9
- Transport: 6, 29
- Propanoate metabolism: 6, 4
- Tryptophan metabolism: 6, 4
- Primary bile acid biosynthesis: 6, 3
- Anthocyanin biosynthesis: 6, 1
- Ubiquinone and other terpenoid-quinone biosynthesis: 6, 7
- Starch and sucrose metabolism: 5, 6
- Pentose and glucuronate interconversions: 5, 7
- Carotenoid biosynthesis: 5, 2
- Glycerophospholipid metabolism: 5, 3
- Glyoxylate and dicarboxylate metabolism: 5, 6
- Naphthalene degradation: 5, 2
- Galactose metabolism: 5, 6
- Lysine degradation: 4, 4
- Lysine biosynthesis: 4, 4
- Fatty Acid Degradation: 4, 3
- Streptomycin biosynthesis: 4, 5
- Geraniol degradation: 4, 3
- D-Glutamine and D-glutamate metabolism: 4, 5
- Porphyrin and chlorophyll metabolism: 4, 4
- Pyruvate metabolism: 4, 5
- Phenylalanine metabolism: 4, 5
- Methane metabolism: 3, 3
- alpha-Linolenic acid metabolism: 3, 1
- Inositol phosphate metabolism: 3, 3
- Fructose and mannose metabolism: 3, 4
- Limonene and pinene degradation: 2, 2
- Taurine and hypotaurine metabolism: 2, 2
- Carbon fixation pathways in prokaryotes: 2, 3
- Riboflavin metabolism: 2, 1
- Carbon fixation in photosynthetic organisms: 2, 2
- Ether lipid metabolism: 2, 1
- D-Arginine and D-ornithine metabolism: 2, 1
- Polycyclic aromatic hydrocarbon degradation: 2, 2
- Butanoate metabolism: 2, 3
- sophoraflavanone G biosynthesis: 2, 2
- Glutathione metabolism: 2, 6
- Tyrosine metabolism: 2, 2
- aerobic respiration I (cytochrome c): 2, 3
- Zeatin biosynthesis: 2, 1
- long-chain fatty acid activation: 2, 2
- Drug metabolism - other enzymes: 2, 2
- Biosynthesis of siderophore group nonribosomal peptides: 1, 1
- Flavone and flavonol biosynthesis: 1, 1
- superpathway of purines degradation in plants: 1, 1
- homospermidine biosynthesis: 1, 1
- (aminomethyl)phosphonate degradation: 1, 1
- Tropane, piperidine and pyridine alkaloid biosynthesis: 1, 1
- Ascorbate and aldarate metabolism: 1, 1
- citrate lyase activation: 1, 2
- Clavulanic acid biosynthesis: 1, 1
- Indole alkaloid biosynthesis: 1, 1
- superpathway of chorismate metabolism: 1, 1
- Nitrogen metabolism: 1, 1
- heterolactic fermentation: 1, 1
- superpathway of phospholipid biosynthesis II (plants): 1, 1
- ATP biosynthesis: 1, 4
- D-Alanine metabolism: 1, 1
- Caprolactam degradation: 1, 1
- Lipopolysaccharide biosynthesis: 1, 1
- acetoin degradation: 1, 2
- Toluene degradation: 1, 1
- Cyanoamino acid metabolism: 1, 1
- ophiobolin F biosynthesis: 1, 1
- enterobacterial common antigen biosynthesis: 1, 2
- L-methionine salvage from L-homocysteine: 1, 1
- L-lysine biosynthesis V: 1, 2
- Sesquiterpenoid and triterpenoid biosynthesis: 1, 1
- Thiamine metabolism: 1, 1
- Atrazine degradation: 1, 1
- superpathway of cytosolic glycolysis (plants), pyruvate dehydrogenase and TCA cycle: 1, 1
- Aminobenzoate degradation: 1, 1
- superpathway of histidine, purine, and pyrimidine biosynthesis: 1, 2
- sedoheptulose bisphosphate bypass: 1, 1
- pentose phosphate pathway (oxidative branch) I: 1, 1
- 2'-deoxymugineic acid phytosiderophore biosynthesis: 1, 2
- Glycerolipid metabolism: 1, 2